A KEGG organism pathway
Organism: Moniliophthora perniciosa (Eukaryotes > Fungi > Basidiomycetes > Agaricomycetes) (part 2 of 4)
Projected from a reference pathway through KEGG orthologs, so not all of it need apply to this organism.

Reaction sequence 29 (genes listed for only part of it)
1) Phosphatidate <=> CDP-diacylglycerol. CTP + Phosphatidate <=> Diphosphate + CDP-diacylglycerol (R01799, EC 2.7.7.41). Catalysed by phosphatidate cytidylyltransferase: MPER_08974.
2) CDP-diacylglycerol <=> Phosphatidylserine. Reaction R01800. No gene is listed for this step.
3) Phosphatidylserine <=> Phosphatidylethanolamine. Phosphatidylserine <=> Phosphatidylethanolamine + CO2 (R02055, EC 4.1.1.65). Catalysed by phosphatidylserine decarboxylase: MPER_08326, MPER_10222, MPER_11219.

Reaction sequence 30
1) Starch <=> D-Glucose 1-phosphate. Starch + Orthophosphate <=> Amylose + D-Glucose 1-phosphate (R02111, EC 2.4.1.1). Catalysed by glycogen debranching enzyme: MPER_03030, MPER_11198.
2) D-Glucose 1-phosphate <=> D-Glucose 6-phosphate (R08639, EC 5.4.2.2). Catalysed by phosphoglucomutase: MPER_15840.

Reaction sequence 31 (genes listed for only part of it)
1) Octanoyl-[acp] <=> [Lipoyl-carrier protein E2]-N6-octanoyl-L-lysine. Reaction R12427. No gene is listed for this step.
2) [Lipoyl-carrier protein E2]-N6-octanoyl-L-lysine <=> Enzyme N6-(dihydrolipoyl)lysine. [Lipoyl-carrier protein E2]-N6-octanoyl-L-lysine + [Fe-S] cluster scaffold protein carrying a [4Fe-4S]2+ cluster + 2 S-Adenosyl-L-methionine + 2 Reduced [2Fe-2S] ferredoxin + 8 H+ <=> Enzyme N6-(dihydrolipoyl)lysine + [Fe-S] cluster scaffold protein + 2 Hydrogen sulfide + 4 Fe2+ + 2 L-Methionine + 2 5'-Deoxyadenosine + 2 Oxidized [2Fe-2S] ferredoxin (R12423, EC 2.8.1.8). Catalysed by lipoyl synthase: MPER_02718.
3) From the substrate of step 1: Octanoyl-[acp] <=> [Glycine cleavage system H]-N6-octanoyl-L-lysine. Reaction R12428. No gene is listed for this step.
4) [Glycine cleavage system H]-N6-octanoyl-L-lysine <=> Dihydrolipoylprotein. [Glycine cleavage system H]-N6-octanoyl-L-lysine + [Fe-S] cluster scaffold protein carrying a [4Fe-4S]2+ cluster + 2 S-Adenosyl-L-methionine + 2 Reduced [2Fe-2S] ferredoxin + 8 H+ <=> Dihydrolipoylprotein + [Fe-S] cluster scaffold protein + 2 Hydrogen sulfide + 4 Fe2+ + 2 L-Methionine + 2 5'-Deoxyadenosine + 2 Oxidized [2Fe-2S] ferredoxin (R12424, EC 2.8.1.8). Catalysed by lipoyl synthase: MPER_02718.

Reaction sequence 32 (genes listed for only part of it)
1) D-Fructose 6-phosphate <=> D-Glucosamine 6-phosphate. L-Glutamine + D-Fructose 6-phosphate <=> L-Glutamate + D-Glucosamine 6-phosphate (R00768, EC 2.6.1.16). Catalysed by glutamine---fructose-6-phosphate transaminase (isomerizing): MPER_09039.
2) D-Glucosamine 6-phosphate <=> N-Acetyl-D-glucosamine 6-phosphate. Reaction R02058. No gene is listed for this step.
3) N-Acetyl-D-glucosamine 6-phosphate <=> N-Acetyl-alpha-D-glucosamine 1-phosphate. Reaction R08193. No gene is listed for this step.
4) N-Acetyl-alpha-D-glucosamine 1-phosphate <=> UDP-N-acetyl-alpha-D-glucosamine. UTP + N-Acetyl-alpha-D-glucosamine 1-phosphate <=> Diphosphate + UDP-N-acetyl-alpha-D-glucosamine (R00416, EC 2.7.7.23). Catalysed by UDP-N-acetylglucosamine/UDP-N-acetylgalactosamine diphosphorylase: MPER_08114.

Reaction sequence 33 (genes listed for only part of it)
1) UDP-glucose <=> UDP-glucuronate. UDP-glucose + H2O + 2 NAD+ <=> UDP-glucuronate + 2 NADH + 2 H+ (R00286, EC 1.1.1.22). Catalysed by UDPglucose 6-dehydrogenase: MPER_11684.
2) UDP-glucuronate <=> UDP-D-xylose. UDP-glucuronate <=> UDP-D-xylose + CO2 (R01384, EC 4.1.1.35). Catalysed by UDP-glucuronate decarboxylase: MPER_12781.
3) UDP-D-xylose <=> UDP-L-arabinose. Reaction R01473. No gene is listed for this step.

Reaction sequence 34 (genes listed for only part of it)
1) D-Mannose <=> D-Mannose 6-phosphate. ATP + D-Mannose <=> ADP + D-Mannose 6-phosphate (R01326, EC 2.7.1.1). Catalysed by hexokinase: MPER_06863.
2) D-Mannose 6-phosphate <=> D-Mannose 1-phosphate. Reaction R01818. No gene is listed for this step.
3) D-Mannose 1-phosphate <=> GDP-mannose. GTP + D-Mannose 1-phosphate <=> Diphosphate + GDP-mannose (R00885, EC 2.7.7.13). Catalysed by mannose-1-phosphate guanylyltransferase: MPER_01495.

Further reactions
  Acetoacetyl-[acp] <=> (3R)-3-Hydroxybutanoyl-[acyl-carrier protein]. (3R)-3-Hydroxybutanoyl-[acyl-carrier protein] + NADP+ <=> Acetoacetyl-[acp] + NADPH + H+ (R04533, EC 1.1.1.100). Catalysed by 3-oxoacyl-[acyl-carrier protein] reductase: MPER_03218.
  3-Oxohexanoyl-[acp] <=> (3R)-3-Hydroxyhexanoyl-[acyl-carrier protein]. (3R)-3-Hydroxyhexanoyl-[acyl-carrier protein] + NADP+ <=> 3-Oxohexanoyl-[acp] + NADPH + H+ (R04953, EC 1.1.1.100). Catalysed by 3-oxoacyl-[acyl-carrier protein] reductase: MPER_03218.
  3-Oxooctanoyl-[acp] <=> (3R)-3-Hydroxyoctanoyl-[acyl-carrier protein]. (3R)-3-Hydroxyoctanoyl-[acyl-carrier protein] + NADP+ <=> 3-Oxooctanoyl-[acp] + NADPH + H+ (R04536, EC 1.1.1.100). Catalysed by 3-oxoacyl-[acyl-carrier protein] reductase: MPER_03218.
  3-Oxodecanoyl-[acp] <=> (3R)-3-Hydroxydecanoyl-[acyl-carrier protein]. (3R)-3-Hydroxydecanoyl-[acyl-carrier protein] + NADP+ <=> 3-Oxodecanoyl-[acp] + NADPH (R04534, EC 1.1.1.100). Catalysed by 3-oxoacyl-[acyl-carrier protein] reductase: MPER_03218.
  3-Oxododecanoyl-[acp] <=> (3R)-3-Hydroxydodecanoyl-[acyl-carrier protein]. (3R)-3-Hydroxydodecanoyl-[acyl-carrier protein] + NADP+ <=> 3-Oxododecanoyl-[acp] + NADPH + H+ (R04964, EC 1.1.1.100). Catalysed by 3-oxoacyl-[acyl-carrier protein] reductase: MPER_03218.
  3-Oxotetradecanoyl-[acp] <=> (3R)-3-Hydroxytetradecanoyl-[acyl-carrier protein]. (3R)-3-Hydroxytetradecanoyl-[acyl-carrier protein] + NADP+ <=> 3-Oxotetradecanoyl-[acp] + NADPH + H+ (R04566, EC 1.1.1.100). Catalysed by 3-oxoacyl-[acyl-carrier protein] reductase: MPER_03218.
  3-Oxohexadecanoyl-[acp] <=> (3R)-3-Hydroxypalmitoyl-[acyl-carrier protein]. (3R)-3-Hydroxypalmitoyl-[acyl-carrier protein] + NADP+ <=> 3-Oxohexadecanoyl-[acp] + NADPH + H+ (R04543, EC 1.1.1.100). Catalysed by 3-oxoacyl-[acyl-carrier protein] reductase: MPER_03218.
  Palmitoyl-CoA <=> trans-Hexadec-2-enoyl-CoA. Palmitoyl-CoA + FAD <=> trans-Hexadec-2-enoyl-CoA + FADH2 (R01279, EC 1.3.8.7). Catalysed by acyl-CoA dehydrogenase: MPER_09219.
  trans-Hexadec-2-enoyl-CoA <=> (S)-3-Hydroxyhexadecanoyl-CoA. (S)-3-Hydroxyhexadecanoyl-CoA <=> trans-Hexadec-2-enoyl-CoA + H2O (R04738, EC 4.2.1.17). Catalysed by enoyl-CoA hydratase: MPER_08546.
  Tetradecanoyl-CoA <=> trans-Tetradec-2-enoyl-CoA. Tetradecanoyl-CoA + FAD <=> trans-Tetradec-2-enoyl-CoA + FADH2 (R03990, EC 1.3.8.7). Catalysed by acyl-CoA dehydrogenase: MPER_09219.
  trans-Tetradec-2-enoyl-CoA <=> (S)-3-Hydroxytetradecanoyl-CoA. (S)-3-Hydroxytetradecanoyl-CoA <=> trans-Tetradec-2-enoyl-CoA + H2O (R04740, EC 4.2.1.17). Catalysed by enoyl-CoA hydratase: MPER_08546.
  Lauroyl-CoA <=> 2-trans-Dodecenoyl-CoA. Lauroyl-CoA + FAD <=> 2-trans-Dodecenoyl-CoA + FADH2 (R03857, EC 1.3.8.7). Catalysed by acyl-CoA dehydrogenase: MPER_09219.
  2-trans-Dodecenoyl-CoA <=> (S)-3-Hydroxydodecanoyl-CoA. (S)-3-Hydroxydodecanoyl-CoA <=> 2-trans-Dodecenoyl-CoA + H2O (R04170, EC 4.2.1.17). Catalysed by enoyl-CoA hydratase: MPER_08546.
  Decanoyl-CoA <=> trans-Dec-2-enoyl-CoA. Decanoyl-CoA + FAD <=> trans-Dec-2-enoyl-CoA + FADH2 (R04754, EC 1.3.8.7). Catalysed by acyl-CoA dehydrogenase: MPER_09219.
  trans-Dec-2-enoyl-CoA <=> (S)-Hydroxydecanoyl-CoA. (S)-Hydroxydecanoyl-CoA <=> trans-Dec-2-enoyl-CoA + H2O (R04744, EC 4.2.1.17). Catalysed by enoyl-CoA hydratase: MPER_08546.
  Octanoyl-CoA <=> trans-Oct-2-enoyl-CoA. Octanoyl-CoA + FAD <=> trans-Oct-2-enoyl-CoA + FADH2 (R03777, EC 1.3.8.7). Catalysed by acyl-CoA dehydrogenase: MPER_09219.
  trans-Oct-2-enoyl-CoA <=> (S)-3-Hydroxyoctanoyl-CoA. (S)-3-Hydroxyoctanoyl-CoA <=> trans-Oct-2-enoyl-CoA + H2O (R04746, EC 4.2.1.17). Catalysed by enoyl-CoA hydratase: MPER_08546.
  Hexanoyl-CoA <=> trans-Hex-2-enoyl-CoA. Hexanoyl-CoA + FAD <=> trans-Hex-2-enoyl-CoA + FADH2 (R04751, EC 1.3.8.7). Catalysed by acyl-CoA dehydrogenase: MPER_09219.
  trans-Hex-2-enoyl-CoA <=> (S)-Hydroxyhexanoyl-CoA. (S)-Hydroxyhexanoyl-CoA <=> trans-Hex-2-enoyl-CoA + H2O (R04749, EC 4.2.1.17). Catalysed by enoyl-CoA hydratase: MPER_08546.
  Butanoyl-CoA <=> Crotonoyl-CoA. Butanoyl-CoA + FAD <=> FADH2 + Crotonoyl-CoA (R01175, EC 1.3.8.7). Catalysed by acyl-CoA dehydrogenase: MPER_09219.
  Crotonoyl-CoA <=> (S)-3-Hydroxybutanoyl-CoA. (S)-3-Hydroxybutanoyl-CoA <=> Crotonoyl-CoA + H2O (R03026, EC 4.2.1.17). Catalysed by enoyl-CoA hydratase: MPER_08546.
  Obtusifoliol <=> 4alpha-Methyl-5alpha-ergosta-8,14,24(28)-trien-3beta-ol. Obtusifoliol + 3 [Reduced NADPH---hemoprotein reductase] + 3 Oxygen <=> 4alpha-Methyl-5alpha-ergosta-8,14,24(28)-trien-3beta-ol + Formate + 3 [Oxidized NADPH---hemoprotein reductase] + 4 H2O (R05731, EC 1.14.14.154). Catalysed by sterol 14alpha-demethylase: MPER_03805.
  4alpha-Methyl-5alpha-ergosta-8,14,24(28)-trien-3beta-ol <=> 4alpha-Methylfecosterol. 4alpha-Methyl-5alpha-ergosta-8,14,24(28)-trien-3beta-ol + NADPH + H+ <=> 4alpha-Methylfecosterol + NADP+ (R07483, EC 1.3.1.70). Catalysed by Delta14-sterol reductase: MPER_02838, MPER_08494.
  3-Oxopropanoate <=> 3-Hydroxypropanoate. 3-Hydroxypropanoate + NADP+ <=> 3-Oxopropanoate + NADPH + H+ (R09289, EC 1.1.1.-). Catalysed by 3-hydroxy acid dehydrogenase / malonic semialdehyde reductase: MPER_02931.
  3-Hydroxypropionyl-CoA <=> Propenoyl-CoA. 3-Hydroxypropionyl-CoA <=> Propenoyl-CoA + H2O (R03045, EC 4.2.1.17, 4.2.1.-). Catalysed by enoyl-CoA hydratase: MPER_08546; multifunctional beta-oxidation protein: MPER_12791.
  Dolichyl phosphate <=> N-Acetyl-D-glucosaminyldiphosphodolichol. UDP-N-acetyl-alpha-D-glucosamine + Dolichyl phosphate <=> UMP + N-Acetyl-D-glucosaminyldiphosphodolichol (R05969, EC 2.7.8.15). Catalysed by UDP-N-acetylglucosamine--dolichyl-phosphate N-acetylglucosaminephosphotransferase: MPER_04338.
  N-Acetyl-D-glucosaminyldiphosphodolichol <=> N,N'-Chitobiosyldiphosphodolichol. UDP-N-acetyl-D-glucosamine + N-Acetyl-D-glucosaminyldiphosphodolichol <=> UDP + N,N'-Chitobiosyldiphosphodolichol (R05970, EC 2.4.1.141). Catalysed by beta-1,4-N-acetylglucosaminyltransferase: MPER_09768.
  (GlcNAc)2 (Man)1 (PP-Dol)1 <=> (GlcNAc)2 (Man)2 (PP-Dol)1. GDP-D-mannose + G00003 <=> GDP + G00004 (R05973, EC 2.4.1.132). Catalysed by alpha-1,3/alpha-1,6-mannosyltransferase: MPER_07727.
  (GlcNAc)2 (Man)2 (PP-Dol)1 <=> (GlcNAc)2 (Man)3 (PP-Dol)1. GDP-D-mannose + G00004 <=> GDP + G00005 (R06238, EC 2.4.1.257). Catalysed by alpha-1,3/alpha-1,6-mannosyltransferase: MPER_07727.
  (GlcNAc)2 (Man)6 (PP-Dol)1 <=> (GlcNAc)2 (Man)7 (PP-Dol)1. Dolichyl phosphate D-mannose + G10595 <=> Dolichyl phosphate + G10596 (R06259, EC 2.4.1.259). Catalysed by alpha-1,2-mannosyltransferase: MPER_09690.
  (GlcNAc)2 (Man)8 (PP-Dol)1 <=> (GlcNAc)2 (Man)9 (PP-Dol)1. Dolichyl phosphate D-mannose + G10597 <=> Dolichyl phosphate + G00007 (R06261, EC 2.4.1.261). Catalysed by alpha-1,2-mannosyltransferase: MPER_09690.
  L-Phenylalanine <=> trans-Cinnamate. L-Phenylalanine <=> trans-Cinnamate + Ammonia (R00697, EC 4.3.1.24). Catalysed by phenylalanine ammonia-lyase: MPER_03924.
  4-Coumarate <=> p-Coumaroyl-CoA. ATP + 4-Coumarate + CoA <=> AMP + Diphosphate + p-Coumaroyl-CoA (R01616, EC 6.2.1.12). Catalysed by 4-coumarate--CoA ligase: MPER_06556.
  Pyruvate <=> Oxaloacetate. ATP + Pyruvate + HCO3- <=> ADP + Orthophosphate + Oxaloacetate (R00344, EC 6.4.1.1). Catalysed by pyruvate carboxylase: MPER_09591.
  Citrate <=> Acetyl-CoA. ATP + Citrate + CoA <=> ADP + Orthophosphate + Acetyl-CoA + Oxaloacetate (R00352, EC 2.3.3.8). Catalysed by ATP citrate (pro-S)-lyase: MPER_01718.
  2-Oxoglutarate <=> L-Glutamate. L-Glutamate + NADP+ + H2O <=> 2-Oxoglutarate + Ammonia + NADPH + H+ (R00248, EC 1.4.1.4). Catalysed by glutamate dehydrogenase (NADP+): MPER_04103.
  D-Erythrose 4-phosphate + Glycerone phosphate <=> Sedoheptulose 1,7-bisphosphate. Sedoheptulose 1,7-bisphosphate <=> Glycerone phosphate + D-Erythrose 4-phosphate (R01829, EC 4.1.2.13). Catalysed by fructose-bisphosphate aldolase, class I: MPER_07595; fructose-bisphosphate aldolase, class II: MPER_14772.
  7,8-Dihydroneopterin 3'-triphosphate <=> 7,8-Dihydroneopterin. 7,8-Dihydroneopterin 3'-triphosphate + 3 H2O <=> 7,8-Dihydroneopterin + 3 Orthophosphate (R04620, EC 3.1.3.1). Catalysed by alkaline phosphatase D: MPER_12265, MPER_16420.
  6-(Hydroxymethyl)-7,8-dihydropterin <=> 6-Hydroxymethyl-7,8-dihydropterin diphosphate. ATP + 6-(Hydroxymethyl)-7,8-dihydropterin <=> AMP + 6-Hydroxymethyl-7,8-dihydropterin diphosphate (R03503, EC 2.7.6.3). Catalysed by 2-amino-4-hydroxy-6-hydroxymethyldihydropteridine diphosphokinase / dihydropteroate synthase: MPER_06832.
  6-(Hydroxymethyl)-7,8-dihydropterin <=> Dihydropteroate. 6-(Hydroxymethyl)-7,8-dihydropterin + 4-Aminobenzoate <=> Dihydropteroate + H2O (R03066, EC 2.5.1.15). Catalysed by 2-amino-4-hydroxy-6-hydroxymethyldihydropteridine diphosphokinase / dihydropteroate synthase: MPER_06832.
  6-Hydroxymethyl-7,8-dihydropterin diphosphate <=> Dihydropteroate. 6-Hydroxymethyl-7,8-dihydropterin diphosphate + 4-Aminobenzoate <=> Diphosphate + Dihydropteroate (R03067, EC 2.5.1.15). Catalysed by 2-amino-4-hydroxy-6-hydroxymethyldihydropteridine diphosphokinase / dihydropteroate synthase: MPER_06832.
  L-Methionine <=> S-Adenosyl-L-methionine. Orthophosphate + Diphosphate + S-Adenosyl-L-methionine <=> ATP + L-Methionine + H2O (R00177, EC 2.5.1.6). Catalysed by S-adenosylmethionine synthetase: MPER_06682.
  5'-Methylthioadenosine <=> S-Methyl-5-thio-D-ribose 1-phosphate. 5'-Methylthioadenosine + Orthophosphate <=> Adenine + S-Methyl-5-thio-D-ribose 1-phosphate (R01402, EC 2.4.2.28). Catalysed by 5'-methylthioadenosine phosphorylase: MPER_10772.
  1,2-Dihydroxy-5-(methylthio)pent-1-en-3-one <=> 4-Methylthio-2-oxobutanoic acid. 1,2-Dihydroxy-5-(methylthio)pent-1-en-3-one + Oxygen <=> 4-Methylthio-2-oxobutanoic acid + Formate (R07364, EC 1.13.11.54). Catalysed by 1,2-dihydroxy-3-keto-5-methylthiopentene dioxygenase: MPER_01262, MPER_05095.
  Acetoacetyl-CoA + Acetyl-CoA <=> (S)-3-Hydroxy-3-methylglutaryl-CoA. (S)-3-Hydroxy-3-methylglutaryl-CoA + CoA <=> Acetyl-CoA + H2O + Acetoacetyl-CoA (R01978, EC 2.3.3.10). Catalysed by hydroxymethylglutaryl-CoA synthase: MPER_08619.
  Isopentenyl diphosphate <=> Dimethylallyl diphosphate (R01123, EC 5.3.3.2). Catalysed by isopentenyl-diphosphate Delta-isomerase: MPER_02905.
  (S)-2-Acetolactate <=> 3-Hydroxy-3-methyl-2-oxobutanoic acid (R05071, EC 1.1.1.86). Catalysed by ketol-acid reductoisomerase: MPER_08942, MPER_11469.
  3-Hydroxy-3-methyl-2-oxobutanoic acid => (R)-2,3-Dihydroxy-3-methylbutanoate. (R)-2,3-Dihydroxy-3-methylbutanoate + NADP+ <=> 3-Hydroxy-3-methyl-2-oxobutanoic acid + NADPH + H+ (R04440, EC 1.1.1.86). Catalysed by ketol-acid reductoisomerase: MPER_08942, MPER_11469.
  (S)-2-Acetolactate => (R)-2,3-Dihydroxy-3-methylbutanoate. (R)-2,3-Dihydroxy-3-methylbutanoate + NADP+ <=> (S)-2-Acetolactate + NADPH + H+ (R04439, EC 1.1.1.86). Catalysed by ketol-acid reductoisomerase: MPER_08942, MPER_11469.
  (S)-2-Aceto-2-hydroxybutanoate <=> (R)-3-Hydroxy-3-methyl-2-oxopentanoate (R05069, EC 1.1.1.86). Catalysed by ketol-acid reductoisomerase: MPER_08942, MPER_11469.
  (R)-3-Hydroxy-3-methyl-2-oxopentanoate => (R)-2,3-Dihydroxy-3-methylpentanoate. (R)-2,3-Dihydroxy-3-methylpentanoate + NADP+ <=> (R)-3-Hydroxy-3-methyl-2-oxopentanoate + NADPH + H+ (R05068, EC 1.1.1.86). Catalysed by ketol-acid reductoisomerase: MPER_08942, MPER_11469.
  Dolichyl phosphate D-mannose + [Protein]-L-serine <=> (Man)1 (Ser/Thr)1. Dolichyl phosphate D-mannose + [Protein]-L-serine <=> Dolichyl phosphate + G13027 (R07620, EC 2.4.1.109). Catalysed by dolichyl-phosphate-mannose-protein mannosyltransferase: MPER_05625.
  Glutaryl-CoA <=> Crotonoyl-CoA. Glutaryl-CoA + Electron-transferring flavoprotein <=> Crotonoyl-CoA + Reduced electron-transferring flavoprotein + CO2 (R02488, EC 1.3.8.6). Catalysed by glutaryl-CoA dehydrogenase: MPER_00969.
  5-Phospho-alpha-D-ribose 1-diphosphate <=> 1-(5-Phospho-D-ribosyl)-ATP. 1-(5-Phospho-D-ribosyl)-ATP + Diphosphate <=> ATP + 5-Phospho-alpha-D-ribose 1-diphosphate (R01071, EC 2.4.2.17). Catalysed by ATP phosphoribosyltransferase: MPER_06262.
  N-(5'-Phospho-D-1'-ribulosylformimino)-5-amino-1-(5''-phospho-D-ribosyl)-4-imidazolecarboxamide <=> D-erythro-1-(Imidazol-4-yl)glycerol 3-phosphate. N-(5'-Phospho-D-1'-ribulosylformimino)-5-amino-1-(5''-phospho-D-ribosyl)-4-imidazolecarboxamide + L-Glutamine <=> D-erythro-1-(Imidazol-4-yl)glycerol 3-phosphate + 1-(5'-Phosphoribosyl)-5-amino-4-imidazolecarboxamide + L-Glutamate (R04558, EC 4.3.2.10). Catalysed by imidazole glycerol-phosphate synthase: MPER_08139.
  D-erythro-1-(Imidazol-4-yl)glycerol 3-phosphate <=> 3-(Imidazol-4-yl)-2-oxopropyl phosphate. D-erythro-1-(Imidazol-4-yl)glycerol 3-phosphate <=> 3-(Imidazol-4-yl)-2-oxopropyl phosphate + H2O (R03457, EC 4.2.1.19). Catalysed by imidazoleglycerol-phosphate dehydratase: MPER_04616.
  3-(Imidazol-4-yl)-2-oxopropyl phosphate <=> L-Histidinol phosphate. L-Histidinol phosphate + 2-Oxoglutarate <=> 3-(Imidazol-4-yl)-2-oxopropyl phosphate + L-Glutamate (R03243, EC 2.6.1.9). Catalysed by histidinol-phosphate aminotransferase: MPER_12613.
  Hydroxypyruvate <=> D-Glycerate. D-Glycerate + NAD+ <=> Hydroxypyruvate + NADH + H+ (R01388, EC 1.1.1.26, 1.1.1.81). Catalysed by glyoxylate reductase: MPER_06772; glyoxylate/hydroxypyruvate reductase: MPER_12278.
  N6-(L-1,3-Dicarboxypropyl)-L-lysine <=> L-Lysine. N6-(L-1,3-Dicarboxypropyl)-L-lysine + NAD+ + H2O <=> L-Lysine + 2-Oxoglutarate + NADH + H+ (R00715, EC 1.5.1.7). Catalysed by saccharopine dehydrogenase (NAD+, L-lysine forming): MPER_10902.
  Hydroxypyruvate <=> D-Glycerate. D-Glycerate + NADP+ <=> Hydroxypyruvate + NADPH + H+ (R01392, EC 1.1.1.79, 1.1.1.81). Catalysed by glyoxylate/hydroxypyruvate reductase: MPER_12278.
  D-Glycerate <=> 3-Phospho-D-glycerate. ATP + D-Glycerate <=> ADP + 3-Phospho-D-glycerate (R01514, EC 2.7.1.31). Catalysed by D-glycerate 3-kinase: MPER_11045.
  3-Ketoglutaryl-[acp] methyl ester <=> 3-Hydroxyglutaryl-[acp] methyl ester. 3-Ketoglutaryl-[acp] methyl ester + NADPH + H+ <=> 3-Hydroxyglutaryl-[acp] methyl ester + NADP+ (R10116, EC 1.1.1.100). Catalysed by 3-oxoacyl-[acyl-carrier protein] reductase: MPER_03218.
  3-Ketopimeloyl-[acp] methyl ester <=> 3-Hydroxypimeloyl-[acp] methyl ester. 3-Ketopimeloyl-[acp] methyl ester + NADPH + H+ <=> 3-Hydroxypimeloyl-[acp] methyl ester + NADP+ (R10120, EC 1.1.1.100). Catalysed by 3-oxoacyl-[acyl-carrier protein] reductase: MPER_03218.
  Guanosine <=> alpha-D-Ribose 1-phosphate. Guanosine + Orthophosphate <=> Guanine + alpha-D-Ribose 1-phosphate (R02147, EC 2.4.2.1). Catalysed by purine-nucleoside phosphorylase: MPER_05096.
  5-Amino-6-(1-D-ribitylamino)uracil + L-3,4-Dihydroxybutan-2-one 4-phosphate <=> 6,7-Dimethyl-8-(D-ribityl)lumazine. 5-Amino-6-(1-D-ribitylamino)uracil + L-3,4-Dihydroxybutan-2-one 4-phosphate <=> 6,7-Dimethyl-8-(D-ribityl)lumazine + 2 H2O + Orthophosphate (R04457, EC 2.5.1.78). Catalysed by 6,7-dimethyl-8-ribityllumazine synthase: MPER_06222.
  6,7-Dimethyl-8-(D-ribityl)lumazine <=> Riboflavin. 2 6,7-Dimethyl-8-(D-ribityl)lumazine <=> Riboflavin + 5-Amino-6-(1-D-ribitylamino)uracil (R00066, EC 2.5.1.9). Catalysed by riboflavin synthase: MPER_06130.
  Riboflavin <=> FMN. ATP + Riboflavin <=> ADP + FMN (R00549, EC 2.7.1.26). Catalysed by riboflavin kinase: MPER_09259.
  1-Phosphatidyl-D-myo-inositol <=> (GlcNAc)1 (Ino-P)1. UDP-N-acetyl-D-glucosamine + 1-Phosphatidyl-D-myo-inositol <=> UDP + G00143 (R05916, EC 2.4.1.198). Catalysed by phosphatidylinositol N-acetylglucosaminyltransferase subunit A: MPER_11396; phosphatidylinositol N-acetylglucosaminyltransferase subunit Q: MPER_11332; phosphatidylinositol N-acetylglucosaminyltransferase subunit P: MPER_01204.
  (GlcN)1 (Ino-P)1 <=> (GlcN)1 (Ino(acyl)-P)1. G00144 + Palmitoyl-CoA <=> G00145 + CoA (R05918, EC 2.3.-.-). Catalysed by glucosaminylphosphatidylinositol acyltransferase: MPER_06652.
  (GlcN)1 (Ino(acyl)-P)1 <=> (GlcN)1 (Ino(acyl)-P)1 (Man)1. Dolichyl phosphate D-mannose + G00145 <=> Dolichyl phosphate + G00146 (R05919, EC 2.4.1.-). Catalysed by GPI mannosyltransferase 1 subunit M: MPER_01475.
  4-Hydroxybenzoate + all-trans-Polyprenyl diphosphate <=> 4-Hydroxy-3-polyprenylbenzoate. all-trans-Polyprenyl diphosphate + 4-Hydroxybenzoate <=> 4-Hydroxy-3-polyprenylbenzoate + Diphosphate (R05000, EC 2.5.1.39). Catalysed by 4-hydroxybenzoate polyprenyltransferase: MPER_03350.
  2-Methoxy-6-all-trans-polyprenyl-1,4-benzoquinol <=> 5-Methoxy-2-methyl-3-(all-trans-polyprenyl)benzene-1,4-diol. S-Adenosyl-L-methionine + 2-Methoxy-6-all-trans-polyprenyl-1,4-benzoquinol <=> S-Adenosyl-L-homocysteine + 5-Methoxy-2-methyl-3-(all-trans-polyprenyl)benzene-1,4-diol (R09737, EC 2.1.1.201). Catalysed by 2-methoxy-6-polyprenyl-1,4-benzoquinol methylase: MPER_01520.
  Xylitol <=> D-Xylulose. Xylitol + NAD+ <=> D-Xylulose + NADH + H+ (R01896, EC 1.1.1.9). Catalysed by D-xylulose reductase: MPER_03874.
  D-Xylulose <=> D-Xylulose 5-phosphate. ATP + D-Xylulose <=> ADP + D-Xylulose 5-phosphate (R01639, EC 2.7.1.17). Catalysed by xylulokinase: MPER_06179, MPER_12818.
  5-Carboxy-2-pentenoyl-CoA <=> (3S)-3-Hydroxyadipyl-CoA. 5-Carboxy-2-pentenoyl-CoA + H2O <=> (3S)-3-Hydroxyadipyl-CoA (R06942, EC 4.2.1.17). Catalysed by enoyl-CoA hydratase: MPER_08546.
  Coproporphyrinogen III <=> Coproporphyrin III. Coproporphyrinogen III + 3 Oxygen <=> Coproporphyrin III + 3 Hydrogen peroxide (R04178, EC 1.3.3.15). Catalysed by protoporphyrinogen/coproporphyrinogen III oxidase: MPER_12747.
  L-Tryptophan <=> L-Formylkynurenine. L-Tryptophan + Oxygen <=> L-Formylkynurenine (R00678, EC 1.13.11.52). Catalysed by indoleamine 2,3-dioxygenase: MPER_05176, MPER_12716.
  Deamino-NAD+ <=> NAD+. ATP + Deamino-NAD+ + L-Glutamine + H2O <=> AMP + Diphosphate + NAD+ + L-Glutamate (R00257, EC 6.3.5.1). Catalysed by NAD+ synthase (glutamine-hydrolysing): MPER_02744.
  4-Hydroxy-3-polyprenylbenzoate <=> 3,4-Dihydroxy-5-polyprenylbenzoate. 4-Hydroxy-3-polyprenylbenzoate + 2 Reduced [2Fe-2S] ferredoxin + Oxygen + 2 H+ <=> 3,4-Dihydroxy-5-polyprenylbenzoate + 2 Oxidized [2Fe-2S] ferredoxin + H2O (R08770, EC 1.14.15.45). Catalysed by 4-hydroxy-3-polyprenylbenzoate 5-hydroxylase / 2-methoxy-6-polyprenylphenol 4-hydroxylase: MPER_08618.
  3-Methoxy-4-hydroxy-5-polyprenylbenzoate <=> 2-Polyprenyl-6-methoxyphenol. 3-Methoxy-4-hydroxy-5-polyprenylbenzoate <=> 2-Polyprenyl-6-methoxyphenol + CO2 (R08772, EC 4.1.1.130). Catalysed by 4-hydroxy-3-methoxy-5-polyprenylbenzoate decarboxylase: MPER_02657.
  4-Methyl-2-oxopentanoate + Thiamin diphosphate <=> 3-Methyl-1-hydroxybutyl-ThPP + CO2 (R07601, EC 1.2.4.4). Catalysed by 2-oxoisovalerate dehydrogenase E1 component subunit beta: MPER_02934.
  3-Methyl-1-hydroxybutyl-ThPP + Enzyme N6-(lipoyl)lysine <=> [Dihydrolipoyllysine-residue (2-methylpropanoyl)transferase] S-(3-methylbutanoyl)dihydrolipoyllysine + Thiamin diphosphate (R07602, EC 1.2.4.4). Catalysed by 2-oxoisovalerate dehydrogenase E1 component subunit beta: MPER_02934.
  [Dihydrolipoyllysine-residue (2-methylpropanoyl)transferase] S-(3-methylbutanoyl)dihydrolipoyllysine <=> 3-Methylbutanoyl-CoA + Enzyme N6-(dihydrolipoyl)lysine. 3-Methylbutanoyl-CoA + Enzyme N6-(dihydrolipoyl)lysine <=> CoA + [Dihydrolipoyllysine-residue (2-methylpropanoyl)transferase] S-(3-methylbutanoyl)dihydrolipoyllysine (R04097, EC 2.3.1.168). Catalysed by 2-oxoisovalerate dehydrogenase E2 component (dihydrolipoyl transacylase): MPER_12517.
  3-Methylbutanoyl-CoA <=> 3-Methylcrotonyl-CoA. 3-Methylbutanoyl-CoA + FAD <=> 3-Methylcrotonyl-CoA + FADH2 (R04095, EC 1.3.8.4, 1.3.8.7). Catalysed by acyl-CoA dehydrogenase: MPER_09219; isovaleryl-CoA dehydrogenase: MPER_11695.
  L-Glutamate <=> N-Acetyl-L-glutamate. Acetyl-CoA + L-Glutamate <=> CoA + N-Acetyl-L-glutamate (R00259, EC 2.3.1.1). Catalysed by amino-acid N-acetyltransferase: MPER_11843.
  Pantetheine 4'-phosphate <=> Dephospho-CoA. ATP + Pantetheine 4'-phosphate <=> Diphosphate + Dephospho-CoA (R03035, EC 2.7.7.3). Catalysed by pantetheine-phosphate adenylyltransferase: MPER_00659.
  5-O-(1-Carboxyvinyl)-3-phosphoshikimate <=> Chorismate. 5-O-(1-Carboxyvinyl)-3-phosphoshikimate <=> Chorismate + Orthophosphate (R01714, EC 4.2.3.5). Catalysed by chorismate synthase: MPER_05874.
  Acetate <=> Acetyl phosphate. ATP + Acetate <=> ADP + Acetyl phosphate (R00315, EC 2.7.2.1). Catalysed by acetate kinase: MPER_00973.
  Acetate <=> Acetyl-CoA. ATP + Acetate + CoA <=> AMP + Diphosphate + Acetyl-CoA (R00235, EC 6.2.1.1). Catalysed by acetyl-CoA synthetase: MPER_12207.
  2-Amino-3-carboxymuconate semialdehyde <=> 2-Aminomuconate semialdehyde. 2-Amino-3-carboxymuconate semialdehyde <=> 2-Aminomuconate semialdehyde + CO2 (R04323, EC 4.1.1.45). Catalysed by aminocarboxymuconate-semialdehyde decarboxylase: MPER_07699.
  Pyridoxine phosphate <=> Pyridoxal phosphate. Pyridoxine phosphate + Oxygen <=> Hydrogen peroxide + Pyridoxal phosphate (R00278, EC 1.4.3.5). Catalysed by pyridoxamine 5'-phosphate oxidase: MPER_11737.
  D-Galactonate <=> 2-Dehydro-3-deoxy-D-galactonate. D-Galactonate <=> 2-Dehydro-3-deoxy-D-galactonate + H2O (R03033, EC 4.2.1.6). Catalysed by galactonate dehydratase: MPER_10328.
  Adenosine <=> Inosine. Adenosine + H2O <=> Inosine + Ammonia (R01560, EC 3.5.4.4). Catalysed by adenosine deaminase CECR1: MPER_10026.
  Inosine <=> Hypoxanthine. Inosine + Orthophosphate <=> Hypoxanthine + alpha-D-Ribose 1-phosphate (R01863, EC 2.4.2.1). Catalysed by purine-nucleoside phosphorylase: MPER_05096.
  Thiamin monophosphate <=> Thiamine. Thiamin monophosphate + H2O <=> Thiamine + Orthophosphate (R02135, EC 3.1.3.2). Catalysed by acid phosphatase: MPER_05831, MPER_14483.
  Thiamine <=> Thiamin diphosphate. ATP + Thiamine <=> AMP + Thiamin diphosphate (R00619, EC 2.7.6.2). Catalysed by thiamine pyrophosphokinase: MPER_15598.
  L-Tryptophan <=> Tryptamine. L-Tryptophan <=> Tryptamine + CO2 (R00685, EC 4.1.1.105, 4.1.1.28). Catalysed by aromatic-L-amino-acid/L-tryptophan decarboxylase: MPER_08945.
  2-trans,6-trans-Farnesal <=> Farnesoic acid. 2-trans,6-trans-Farnesal + NAD+ + H2O <=> Farnesoic acid + NADH + H+ (R08146, EC 1.2.1.3). Catalysed by aldehyde dehydrogenase (NAD+): MPER_03163, MPER_07904, MPER_11178.
  N-Carbamoyl-L-aspartate <=> (S)-Dihydroorotate. (S)-Dihydroorotate + H2O <=> N-Carbamoyl-L-aspartate (R01993, EC 3.5.2.3). Catalysed by dihydroorotase: MPER_12501.
  (S)-Dihydroorotate <=> Orotate. (S)-Dihydroorotate + Quinone <=> Orotate + Hydroquinone (R01868, EC 1.3.5.2). Catalysed by dihydroorotate dehydrogenase: MPER_16226.
  Orotate + 5-Phospho-alpha-D-ribose 1-diphosphate <=> Orotidine 5'-phosphate. Orotidine 5'-phosphate + Diphosphate <=> Orotate + 5-Phospho-alpha-D-ribose 1-diphosphate (R01870, EC 2.4.2.10). Catalysed by orotate phosphoribosyltransferase: MPER_07976.
  Urate <=> 5-Hydroxyisourate. Urate + Oxygen + H2O <=> 5-Hydroxyisourate + Hydrogen peroxide (R02106, EC 1.7.3.3). Catalysed by urate oxidase: MPER_10554.
  5-Hydroxyisourate <=> 5-Hydroxy-2-oxo-4-ureido-2,5-dihydro-1H-imidazole-5-carboxylate. 5-Hydroxyisourate + H2O <=> 5-Hydroxy-2-oxo-4-ureido-2,5-dihydro-1H-imidazole-5-carboxylate (R06601, EC 3.5.2.17). Catalysed by 5-hydroxyisourate hydrolase: MPER_02913.
  Amylose <=> Starch (R02110, EC 2.4.1.18). Catalysed by 1,4-alpha-glucan branching enzyme: MPER_00686.
  L-Threonine <=> 2-Oxobutanoate. L-Threonine <=> 2-Oxobutanoate + Ammonia (R00996, EC 4.3.1.19). Catalysed by threonine dehydratase: MPER_09570; L-serine/L-threonine ammonia-lyase: MPER_05239, MPER_11673.
  (Gal)1 (GlcNAc)2 (S)1 <=> (Gal)1 (GlcNAc)1 (S)1. G13074 + H2O <=> G01391 + N-Acetyl-D-glucosamine (R07809, EC 3.2.1.52). Catalysed by hexosaminidase: MPER_07179.
  (Gal)1 (GlcNAc)2 (S)2 <=> (Gal)1 (GlcNAc)1 (S)1. G13073 + H2O <=> G01391 + N-Acetyl-D-glucosamine 6-sulfate (R07810, EC 3.2.1.52). Catalysed by hexosaminidase: MPER_07179.
  L-Cystathionine <=> L-Cysteine. L-Cystathionine + H2O <=> L-Cysteine + Ammonia + 2-Oxobutanoate (R01001, EC 4.4.1.1). Catalysed by cystathionine gamma-lyase: MPER_05332.
  dTDP <=> dTTP. ATP + dTDP <=> ADP + dTTP (R02093, EC 2.7.4.6). Catalysed by nucleoside-diphosphate kinase: MPER_13505.
  L-Tyrosine <=> Tyramine. L-Tyrosine <=> Tyramine + CO2 (R00736, EC 4.1.1.28). Catalysed by aromatic-L-amino-acid/L-tryptophan decarboxylase: MPER_08945.
  Ammonia <=> L-Glutamine. ATP + L-Glutamate + Ammonia <=> ADP + Orthophosphate + L-Glutamine (R00253, EC 6.3.1.2). Catalysed by glutamine synthetase: MPER_11339.
  Anthranilate <=> N-(5-Phospho-D-ribosyl)anthranilate. N-(5-Phospho-D-ribosyl)anthranilate + Diphosphate <=> Anthranilate + 5-Phospho-alpha-D-ribose 1-diphosphate (R01073, EC 2.4.2.18). Catalysed by anthranilate phosphoribosyltransferase: MPER_12928.
  (2R)-3-Sulfolactate <=> 3-Sulfopyruvate. (2R)-3-Sulfolactate + NAD+ <=> 3-Sulfopyruvate + NADH + H+ (R07136, EC 1.1.1.37). Catalysed by malate dehydrogenase: MPER_04599, MPER_07111.
  L-Tyrosine <=> 3-(4-Hydroxyphenyl)pyruvate. L-Tyrosine + 2-Oxoglutarate <=> 3-(4-Hydroxyphenyl)pyruvate + L-Glutamate (R00734, EC 2.6.1.9). Catalysed by histidinol-phosphate aminotransferase: MPER_12613.
  Homogentisate <=> 4-Maleylacetoacetate. Homogentisate + Oxygen <=> 4-Maleylacetoacetate (R02519, EC 1.13.11.5). Catalysed by homogentisate 1,2-dioxygenase: MPER_08700.
  L-Aspartate <=> beta-Alanine. L-Aspartate <=> beta-Alanine + CO2 (R00489, EC 4.1.1.15). Catalysed by glutamate decarboxylase: MPER_10570.
  Dihydroceramide <=> N-Acylsphingosine. Dihydroceramide + 2 Ferrocytochrome b5 + Oxygen + 2 H+ <=> N-Acylsphingosine + 2 Ferricytochrome b5 + 2 H2O (R06519, EC 1.14.19.17). Catalysed by sphingolipid 4-desaturase/C4-monooxygenase: MPER_08444.
  (GlcNAc)2 (Man)9 (Asn)1 <=> (GlcNAc)2 (Man)8 (Asn)1. H2O + G00011 <=> D-Mannose + G10694 (R06722, EC 3.2.1.209). Catalysed by endoplasmic reticulum Man9GlcNAc2 1,2-alpha-mannosidase: MPER_07540, MPER_09462, MPER_10851, MPER_11974.
  (GlcNAc)2 (Man)8 (Asn)1 <=> (GlcNAc)2 (Man)5 (Asn)1. G10694 + 3 H2O <=> G00012 + 3 D-Mannose (R12479, EC 3.2.1.113). Catalysed by mannosyl-oligosaccharide alpha-1,2-mannosidase: MPER_06255, MPER_07846.
  Precursor Z <=> Molybdopterin. Precursor Z + 2 Thiocarboxy-[sulfur-carrier protein] <=> Molybdopterin + 2 Sulfur-carrier protein (R09395, EC 2.8.1.12). Catalysed by molybdopterin synthase catalytic subunit: MPER_09739.
  8-Amino-7-(carboxyamino)nonanoate <=> Dethiobiotin. 8-Amino-7-(carboxyamino)nonanoate + ATP <=> Dethiobiotin + ADP + Orthophosphate (R12934, EC 6.3.3.3). Catalysed by bifunctional dethiobiotin synthetase / spermidine---8-amino-7-oxononanoate transaminase: MPER_02846.
  N-Acetyl-alpha-D-galactosamine 1-phosphate <=> UDP-N-acetyl-D-galactosamine. UTP + N-Acetyl-alpha-D-galactosamine 1-phosphate <=> Diphosphate + UDP-N-acetyl-D-galactosamine (R10183, EC 2.7.7.83). Catalysed by UDP-N-acetylglucosamine/UDP-N-acetylgalactosamine diphosphorylase: MPER_08114.
  1D-myo-Inositol 3-phosphate <=> myo-Inositol. 1D-myo-Inositol 3-phosphate + H2O <=> myo-Inositol + Orthophosphate (R01187, EC 3.1.3.25). Catalysed by myo-inositol-1(or 4)-monophosphatase: MPER_09908.
  N4-Acetylaminobutanal <=> 4-Acetamidobutanoate. N4-Acetylaminobutanal + NAD+ + H2O <=> 4-Acetamidobutanoate + NADH + H+ (R05050, EC 1.2.1.3). Catalysed by aldehyde dehydrogenase (NAD+): MPER_03163, MPER_07904, MPER_11178; aldehyde dehydrogenase family 7 member A1: MPER_07485.
  5-Hydroxy-L-tryptophan <=> Serotonin. 5-Hydroxy-L-tryptophan <=> Serotonin + CO2 (R02701, EC 4.1.1.28). Catalysed by aromatic-L-amino-acid/L-tryptophan decarboxylase: MPER_08945.
  L-Glutamate <=> L-Glutamyl 5-phosphate. ATP + L-Glutamate <=> ADP + L-Glutamyl 5-phosphate (R00239, EC 2.7.2.11). Catalysed by glutamate 5-kinase: MPER_10208.
  Sulfate <=> Adenylyl sulfate. ATP + Sulfate <=> Diphosphate + Adenylyl sulfate (R00529, EC 2.7.7.4). Catalysed by sulfate adenylyltransferase: MPER_08634.
  3'-Phosphoadenylyl sulfate <=> Sulfite. Thioredoxin + 3'-Phosphoadenylyl sulfate <=> Thioredoxin disulfide + Sulfite + Adenosine 3',5'-bisphosphate (R02021, EC 1.8.4.8). Catalysed by phosphoadenosine phosphosulfate reductase: MPER_07505.
  Sulfite <=> Hydrogen sulfide. Hydrogen sulfide + 3 NADP+ + 3 H2O <=> Sulfite + 3 NADPH + 3 H+ (R00858, EC 1.8.1.2). Catalysed by sulfite reductase (NADPH) hemoprotein beta-component: MPER_11857.
  D-erythro-3-Methylmalate <=> 2-Oxobutanoate. 2-Oxobutanoate + CO2 + NADH + H+ <=> D-erythro-3-Methylmalate + NAD+ (R00994, EC 1.1.1.85). Catalysed by 3-isopropylmalate dehydrogenase: MPER_02541.
  2,5-Dioxopentanoate <=> 2-Oxoglutarate. 2,5-Dioxopentanoate + NADP+ + H2O <=> 2-Oxoglutarate + NADPH + H+ (R00264, EC 1.2.1.3). Catalysed by aldehyde dehydrogenase (NAD+): MPER_03163, MPER_07904, MPER_11178.

The pathway described above: Metabolic pathways - Moniliophthora perniciosa
KEGG pathway mpr01100
